methylglyoxal degradation V in Hyphomicrobium nitrativorans
Subsystem of Hyphomicrobium-nitrativorans (paromita98/RECONSTRUCTION-OF-GENOME-SCALE-METABOLIC-MODEL), a genome-scale metabolic model of Hyphomicrobium nitrativorans. It holds 3 reactions and 5 genes.

reaction | equation | compartment | EC | gene rule | PMID
Pyruvaldehyde:NAD+ oxidoreductase | H2O + NAD + 2-Oxopropanal → Pyruvate + 2 H+ + NADH | cytosol | 1.2.1.22 | NC_022997_1_1481139_1479733 or NC_022997_1_2173872_2172448 or NC_022997_1_2432371_2430950 or NC_022997_1_2652127_2653641 | -
(S)-lactaldehyde:NAD+ oxidoreductase | H2O + NAD + L-Lactaldehyde → 2 H+ + NADH + L-Lactate | cytosol | 1.2.1.21 | NC_022997_1_1481139_1479733 or NC_022997_1_2173872_2172448 or NC_022997_1_2432371_2430950 or NC_022997_1_2652127_2653641 | -
(S)-Lactate:ferricytochrome-c 2-oxidoreductase | 2 Cytochrome c3+ + L-Lactate → Pyruvate + 2 H+ + 2 Cytochrome c2+ | cytosol | 1.1.2.3 | NC_022997_1_895504_896568 | -

Genes: NC_022997_1_895504_896568, NC_022997_1_1481139_1479733, NC_022997_1_2173872_2172448, NC_022997_1_2432371_2430950, NC_022997_1_2652127_2653641